# Cardiolipin Biosynthesis CL(10:0/12:0/i-13:0/17:0) (SMP0176789)

Organism: Homo sapiens
Category: Metabolite Pathway / Metabolic

## Reactions among these elements
1. Dihydroxyacetone phosphate + NADH => Glycerol 3-phosphate + NAD; catalyst: Glycerol-3-phosphate dehydrogenase [NAD(+)], cytoplasmic (GPD1)
2. Decanoyl-CoA + Glycerol 3-phosphate => Coenzyme A + LysoPA(10:0/0:0); catalyst: Glycerol-3-phosphate acyltransferase (GPAM), glycerol-3-phosphate acyltransferase
3. LysoPA(10:0/0:0) + Lauroyl-CoA => Coenzyme A + PA(10:0/12:0); catalyst: 1-Acyl-sn-glycerol-3-phosphate acyltransferase epsilon

## Proteins
Glycerol-3-phosphate dehydrogenase [NAD(+)], cytoplasmic (GPD1, P21695); 1-Acyl-sn-glycerol-3-phosphate acyltransferase epsilon (AGPAT5, Q9NUQ2); Phosphatidate cytidylyltransferase 2 (CDS2, O95674); CDP-diacylglycerol--glycerol-3-phosphate 3-phosphatidyltransferase, mitochondrial (PGS1, Q32NB8); Phosphatidylglycerophosphatase and protein-tyrosine phosphatase 1 (PTPMT1, Q8WUK0); Cardiolipin synthase (CRLS1, Q9UJA2); Glycerol-3-phosphate acyltransferase

## Genes in the diagram
GPAM

## Metabolites
CDP-DG(10:0/12:0); Coenzyme A; Cytidine monophosphate; Cytidine triphosphate; Decanoyl-CoA; Dihydroxyacetone phosphate; Glycerol 3-phosphate; Hydrogen Ion; Lauroyl-CoA; LysoPA(10:0/0:0); NAD; NADH; PA(10:0/12:0); PG(16:0/16:0); PGP(10:0/12:0); Phosphate; Pyrophosphate; Water

## Description
Cardiolipin (CL) is an important component of the inner mitochondrial membrane where it constitutes about 20% of the total lipid composition. It is essential for the optimal function of numerous enzymes that are involved in mitochondrial energy metabolism (Wikipedia). Cardiolipin biosynthesis occurs mainly in the mitochondria, but there also exists an alternative synthesis route for CDP-diacylglycerol that takes place in the endoplasmic reticulum. This second route may supplement this pathway. All membrane-localized enzymes are coloured dark green in the image. First, dihydroxyacetone phosphate (or glycerone phosphate) from glycolysis is used by the cytosolic enzyme glycerol-3-phosphate dehydrogenase [NAD(+)] to synthesize sn-glycerol 3-phosphate. Second, the mitochondrial outer membrane enzyme glycerol-3-phosphate acyltransferase esterifies an acyl-group to the sn-1 position of sn-glycerol 3-phosphate to form 1-acyl-sn-glycerol 3-phosphate (lysophosphatidic acid or LPA). Third, the enzyme 1-acyl-sn-glycerol-3-phosphate acyltransferase converts LPA into phosphatidic acid (PA or 1,2-diacyl-sn-glycerol 3-phosphate) by esterifying an acyl-group to the sn-2 position of the glycerol backbone. PA is then transferred to the inner mitochondrial membrane to continue cardiolipin synthesis. Fourth, magnesium-dependent phosphatidate cytidylyltransferase catalyzes the conversion of PA into CDP-diacylglycerol. Fifth, CDP-diacylglycerol--glycerol-3-phosphate 3-phosphatidyltransferase synthesizes phosphatidylglycerophosphate (PGP). Sixth, phosphatidylglycerophosphatase and protein-tyrosine phosphatase dephosphorylates PGP to form phosphatidylglycerol (PG). Last, cardiolipin synthase catalyzes the synthesis of cardiolipin by transferring a phosphatidyl group from a second CDP-diacylglycerol to PG. It requires a divalent metal cation cofactor.

## References
PMID 16678169, PMID 21173190, PMID 22409430, PMID 16460752, PMID 24549054, PMID 7772607, PMID 14702039, PMID 17974005